lipoate salvage II in an organism or community that the file does not name
Subsystem of P_copri_DSM18205 (cumbof/muODE), a genome-scale metabolic model of an organism or community that the file does not name. It holds 3 reactions and 1 gene.

1. ATP:lipoate adenylyltransferase, EC 6.3.1.20
   ATP + Lipoate -> PPi + Lipoyl-AMP  (cytosol)
   Genes: NZ_GG662010_1_173

2. rxn07585, EC 6.3.1.20
   Lipoyl-AMP + Apoprotein -> 2 H+ + AMP + Protein N6-(lipoyl)lysine  (cytosol)
   Genes: NZ_GG662010_1_173

3. ATP:lipoate adenylyltransferase, EC 6.3.1.20
   ATP + (R)-Lipoic acid -> PPi + Lipoyl-AMP  (cytosol)
   Genes: NZ_GG662010_1_173